143387.63 (emmamglass/PATHGENN): Valine, leucine and isoleucine biosynthesis
Organism: Fusobacterium necrophorum subsp. funduliforme
4 reactions and 3 genes.
The model file names no subsystems; reactions are grouped by the subsystem or pathway that their identifiers have in BiGG, VMH, KEGG or MetaCyc, so a group may be only a fragment of its pathway.
Identifiers like puf:UFO1_2312 are KEGG genes, often of other species, which seem to stand in for this genome's matching genes.

1. 2-Isopropylmalate Synthase (rxn30151_c), EC 2.3.3.13, 4.1.3.12
   H2O + Acetyl-CoA + 3-Methyl-2-oxobutanoate -> 2-Isopropylmalate + CoA + H+  (cytosol)
   Genes: puf:UFO1_2312 or bpb:bpr_I2255

2. Acetolactate Synthase (rxn27667_c), EC 2.2.1.6
   Pyruvate + H+ + 2-Oxobutyrate <-> CO2 + 2-Aceto-2-hydroxybutanoate  (cytosol)
   Genes: rub:GBA63_11955

3. (S)-2-acetolactate pyruvate-lyase (carboxylating) (rxn30334_c), EC 2.2.1.6, 4.1.3.18
   2 Pyruvate + H+ -> CO2 + (2S)-2-hydroxy-2-methyl-3-oxobutanoate  (cytosol)
   Genes: rub:GBA63_11955

4. L-Isoleucine:NAD+ oxidoreductase(deaminating) (rxn01573_c), EC 1.4.1.9
   L-Isoleucine + H2O + NAD <-> 3MOP + NADH + NH3 + H+  (cytosol)